1496.6007.PATRIC.KEGGprot.bhi (csbl/cdifficile_diet_interactions): Styrene degradation
Organism: an organism or community that the file does not name
3 reactions and 6 genes.
The model file names no subsystems; reactions are grouped by the subsystem or pathway that their identifiers have in BiGG, VMH, KEGG or MetaCyc, so a group may be only a fragment of its pathway.
Identifiers like cdf:CD630_28420 are KEGG genes, often of other species, which seem to stand in for this genome's matching genes.

reaction | equation | compartment | EC | gene rule | PMID
rxn31354_c: NIT2 (NITRILASE 2) | PACT + NH3 => Benzyl cyanide + 2 H2O + H+ | cytosol | 3.5.5.1 | cdf:CD630_28420 or lrs:PX52LOC_04805 | -
rxn38278_c: Acrylamidase | Acrylamide + H2O => Acrylate + NH3 | cytosol | 3.5.1.4 | lagg:B0E33_10030 or fbt:D770_25305 or vei:Veis_0353 | -
rxn03663_c: 2-Hydroxy-6-oxoocta-2,4,7-trienoate formylhydrolase | 2-Hydroxy-6-oxoocta-2,4,7-trienoate + H2O => Oxopent-4-enoate + H+ + Acrylate | cytosol | 3.7.1.9 | pnp:IJ22_48610 | -